L_lactis_310 (DriesClose/Validation-PaRMMoSaHN): choline biosynthesis III
Organism: an organism or community that the file does not name
6 reactions and 1 gene.

1. CTP:choline-phosphate cytidylyltransferase, EC 2.7.7.15
   CTP + Phosphocholine ⇌ PPi + CDPcholine  (cytosol)

2. CDP-choline:1,2-diacyl-sn-glycerol cholinephosphotransferase, EC 2.7.8.2, 2.7.8.16
   CDPcholine + 1,2-Diacyl-sn-glycerol → H+ + CMP + Lecithin  (cytosol)
   Genes: MAHDIM_10180

3. CDP-choline:1-alkyl-2-acetylglycerol cholinephosphotransferase, EC 2.7.8.2, 2.7.8.16
   CDPcholine + 1-Alkyl-2-acetyl-sn-glycerol ⇌ H+ + CMP + 2-Acetyl-1-alkyl-sn-glycero-3-phosphocholine  (cytosol)
   Genes: MAHDIM_10180

4. rxn07266, EC 2.7.8.2, 2.7.8.16
   CDPcholine + 1-Alkyl-2-acylglycerol ⇌ H+ + CMP + 1-Radyl-2-acyl-sn-glycero-3-phosphocholine  (cytosol)
   Genes: MAHDIM_10180

5. CTP:choline-phosphate cytidylyltransferase, EC 2.7.7.15
   CTP + 2-Trimethylaminoethylphosphonate ⇌ PPi + CMP-2-trimethylaminoethylphosphonate  (cytosol)

6. CMP-N-trimethyl-2-aminoethylphosphonate:1,2-diacylglycerol cholinephosphotransferase, EC 2.7.8.2, 2.7.8.16
   CMP-2-trimethylaminoethylphosphonate + 1,2-Diacyl-sn-glycerol ⇌ H+ + CMP + Diacylglyceryl-2-trimethylaminoethylphosphonate  (cytosol)
   Genes: MAHDIM_10180